Starch and sucrose metabolism in an organism or community that the file does not name
Subsystem of GCF_022693525.1 (pascalaldo/bigg_models_data), a genome-scale metabolic model of an organism or community that the file does not name. It holds 9 reactions and 11 genes.
The model file names no subsystems; reactions are grouped by the subsystem or pathway that their identifiers have in BiGG, VMH, KEGG or MetaCyc, so a group may be only a fragment of its pathway.

- Cellobiose 6 phosphate C12H21O14P + H2O -> D-Glucose 6-phosphate + D-Glucose + 2 H+ in the cytosol. 6PHBG_2, encoded by CLOINNGCF_022693525_01945 or CLOINNGCF_022693525_11615 or CLOINNGCF_022693525_12815 or CLOINNGCF_022693525_20125.
- H2O + Alpha,alpha'-Trehalose 6-phosphate <-> D-Fructose + D-Glucose 6-phosphate in the cytosol. Beta-fructofuranosidase, encoded by CLOINNGCF_022693525_18180.
- H2O + Maltose 6'-phosphate <-> D-Glucose 6-phosphate + D-Glucose in the cytosol. Maltose 6  phosphate glucosidase (EC 3.2.1.122), encoded by CLOINNGCF_022693525_01945 or CLOINNGCF_022693525_18180.
- Cellobiose + H2O <-> 2 D-Glucose in the cytosol. Beta-glucosidase (EC 3.2.1.21, 3.2.1.74), encoded by CLOINNGCF_022693525_18540.
- ATP + Cellobiose + H2O -> ADP + D-Glucose 6-phosphate + D-Glucose + H+ in the cytosol. Beta-glucoside kinase, encoded by CLOINNGCF_022693525_16535.
- H2O + Sucrose 6-phosphate -> Beta-D-fructose + D-Glucose 6-phosphate in the cytosol. FFSD_2, encoded by CLOINNGCF_022693525_14775.
- H2O + Maltose -> 2 D-Glucose in the cytosol. Alpha glucosidase (EC 3.2.1.20), encoded by CLOINNGCF_022693525_05375.
- Maltose + Phosphate -> H2O + Maltose 6'-phosphate in the cytosol. MNXR86162, encoded by CLOINNGCF_022693525_05370.
- Beta D Glucose 1 phosphate -> D-Glucose 6-phosphate in the cytosol. PGMT_2, encoded by CLOINNGCF_022693525_11390.